Prevotella_28 (cgj-tang/MAMBO_MCMC_run): Thiamine metabolism
Organism: an organism or community that the file does not name
4 reactions and 4 genes.
The model file names no subsystems; reactions are grouped by the subsystem or pathway that their identifiers have in BiGG, VMH, KEGG or MetaCyc, so a group may be only a fragment of its pathway.

1. 1-Deoxy-D-xylulose-5-phosphate pyruvate-lyase (carboxylating) (rxn03909_c0), EC 2.2.1.7
   Pyruvate + H+ + Glyceraldehyde3-phosphate => CO2 + 1-deoxy-D-xylulose5-phosphate  (cytosol_0)
   Genes: kb|g.2777.peg.1732

2. 2-Methyl-4-amino-5-hydroxymethylpyrimidine-diphosphate:4-methyl-5- (rxn02305_c0), EC 2.5.1.3
   H+ + 4-Methyl-5--2-phosphoethyl-thiazole + 4-Amino-2-methyl-5-diphosphomethylpyrimidine <=> PPi + Thiamine phosphate  (cytosol_0)
   Genes: kb|g.2777.peg.259

3. ATP:thiamin-phosphate phosphotransferase (rxn00438_c0), EC 2.7.4.16
   ATP + Thiamine phosphate <=> ADP + TPP  (cytosol_0)
   Genes: kb|g.2777.peg.904

4. ATP:thiamin pyrophosphotransferase (rxn00440_c0), EC 2.7.6.2
   ATP + Thiamin <=> AMP + TPP  (cytosol_0)
   Genes: kb|g.2777.peg.1731

Genes: kb|g.2777.peg.1732, kb|g.2777.peg.259, kb|g.2777.peg.1731, kb|g.2777.peg.904